One subsystem of ecModel (SysBioChalmers/EnzymeConstrained_humanModels), a genome-scale metabolic model of Homo sapiens: 1078 reactions and 69 genes (part 4 of 7).

511. Fatty Acid Beta Oxidation (C16->C14), Peroxisomal (No1)
   CoA [peroxisome] + H2O [peroxisome] + NAD+ [peroxisome] + O2 [peroxisome] + palmitoyl-CoA [peroxisome] + 1.5288e-07 prot_Q08426 [extracellular] + 1.5288e-07 prot_Q15067 [extracellular] + 1.5288e-07 prot_P09110 [extracellular] + 1.5288e-07 prot_P51659 [extracellular] => acetyl-CoA [peroxisome] + H+ [peroxisome] + H2O2 [peroxisome] + myristoyl-CoA [peroxisome] + NADH [peroxisome]
   Genes: ACAA1 and EHHADH and HSD17B4 and ACOX1

512. Fatty Acid Beta Oxidation (C14->C12), Peroxisomal (No1)
   CoA [peroxisome] + H2O [peroxisome] + myristoyl-CoA [peroxisome] + NAD+ [peroxisome] + O2 [peroxisome] + 1.5288e-07 prot_Q08426 [extracellular] + 1.5288e-07 prot_Q15067 [extracellular] + 1.5288e-07 prot_P09110 [extracellular] + 1.5288e-07 prot_P51659 [extracellular] => acetyl-CoA [peroxisome] + H+ [peroxisome] + H2O2 [peroxisome] + lauroyl-CoA [peroxisome] + NADH [peroxisome]
   Genes: ACAA1 and EHHADH and HSD17B4 and ACOX1

513. Fatty Acid Beta Oxidation (C12->C10), Peroxisomal (No1)
   CoA [peroxisome] + H2O [peroxisome] + lauroyl-CoA [peroxisome] + NAD+ [peroxisome] + O2 [peroxisome] + 1.5288e-07 prot_Q08426 [extracellular] + 1.5288e-07 prot_Q15067 [extracellular] + 1.5288e-07 prot_P09110 [extracellular] + 1.5288e-07 prot_P51659 [extracellular] => acetyl-CoA [peroxisome] + decanoyl-CoA [peroxisome] + H+ [peroxisome] + H2O2 [peroxisome] + NADH [peroxisome]
   Genes: ACAA1 and EHHADH and HSD17B4 and ACOX1

514. Fatty Acid Beta Oxidation (C10->C8), Peroxisomal (No1)
   CoA [peroxisome] + decanoyl-CoA [peroxisome] + H2O [peroxisome] + NAD+ [peroxisome] + O2 [peroxisome] + 1.5288e-07 prot_Q08426 [extracellular] + 1.5288e-07 prot_Q15067 [extracellular] + 1.5288e-07 prot_P09110 [extracellular] + 1.5288e-07 prot_P51659 [extracellular] => acetyl-CoA [peroxisome] + H+ [peroxisome] + H2O2 [peroxisome] + NADH [peroxisome] + octanoyl-CoA [peroxisome]
   Genes: ACAA1 and EHHADH and HSD17B4 and ACOX1

515. Carnitine Dimethyl Nonanoyl Transferase, Revsible, Peroxisomal (reversible) (No2)
   7.215e-06 prot_P43155 [extracellular] + pmet_CSNAT2x_REV [peroxisome] => L-carnitine [peroxisome] + 4,8 Dimethylnonanoyl Coenzyme A [peroxisome]
   Genes: CRAT

516. Carnitine Dimethyl Nonanoyl Transferase, Revsible, Peroxisomal (No2)
   7.215e-06 prot_P43155 [extracellular] + pmet_CSNAT2x [peroxisome] => CoA [peroxisome] + 4,8-dimethylnonanoylcarnitine [peroxisome]
   Genes: CRAT

517. Thioesterification of Succinyl Coenzyme A for Release into Cytosol (arm)
   H2O + succinyl-CoA => pmet_SUCCOAPET  (peroxisome)
   Genes: ACOT8 or ACOT4

518. Thioesterification of Succinyl Coenzyme A for Release into Cytosol (No1)
   1.462e-06 prot_O14734 [extracellular] + pmet_SUCCOAPET [peroxisome] => CoA [peroxisome] + H+ [peroxisome] + succinate [peroxisome]
   Genes: ACOT8

519. Thioesterification of Succinyl Coenzyme A for Release into Cytosol (No2)
   8.4175e-07 prot_Q8N9L9 [extracellular] + pmet_SUCCOAPET [peroxisome] => CoA [peroxisome] + H+ [peroxisome] + succinate [peroxisome]
   Genes: ACOT4

520. Formation of 3-Hydroxy-Adipoyl Coa (arm)
   H2O + O2 + Adipoyl Coenzyme A => pmet_3HADICOAx  (peroxisome)
   Genes: (EHHADH and ACOX1) or ((ECH1 or ENSG00000282853) and ACOX1)

521. Formation of 3-Hydroxy-Adipoyl Coa (No1)
   1.5288e-07 prot_Q08426 [extracellular] + 1.5288e-07 prot_Q15067 [extracellular] + pmet_3HADICOAx [peroxisome] => H2O2 [peroxisome] + 3-Hydroxy-Adipoyl Coenzyme A [peroxisome]
   Genes: EHHADH and ACOX1

522. Formation of 3-Hydroxy-Adipoyl Coa (No2)
   5.6805e-08 prot_Q13011 [extracellular] + pmet_3HADICOAx [peroxisome] => H2O2 [peroxisome] + 3-Hydroxy-Adipoyl Coenzyme A [peroxisome]
   Genes: ECH1

523. Formation of 3-Hydroxy-Adipoyl Coa (No3)
   12.8601 prot_Q15067 [extracellular] + 12.8601 prot_Q13011 [extracellular] + pmet_3HADICOAx [peroxisome] => H2O2 [peroxisome] + 3-Hydroxy-Adipoyl Coenzyme A [peroxisome]
   Genes: ENSG00000282853 and ACOX1

524. Production of Hexadecanedioylcarnitine (reversible) (No2)
   0.0057438 prot_Q8TCG5 [extracellular] + pmet_C16DCc_REV [cytosol] => L-carnitine [cytosol] + Hexadecanedioyl Coenzyme A [cytosol]
   Genes: CPT1C

525. Production of Hexadecanedioylcarnitine (reversible) (No3)
   0.0057438 prot_Q92523 [extracellular] + pmet_C16DCc_REV [cytosol] => L-carnitine [cytosol] + Hexadecanedioyl Coenzyme A [cytosol]
   Genes: CPT1B

526. Production of Hexadecanedioylcarnitine (No2)
   0.0057438 prot_Q8TCG5 [extracellular] + pmet_C16DCc [cytosol] => CoA [cytosol] + Hexadecanedioic Acid Mono-L-Carnitine Ester [cytosol]
   Genes: CPT1C

527. Production of Hexadecanedioylcarnitine (No3)
   0.0057438 prot_Q92523 [extracellular] + pmet_C16DCc [cytosol] => CoA [cytosol] + Hexadecanedioic Acid Mono-L-Carnitine Ester [cytosol]
   Genes: CPT1B

528. Production of 3-Hydroxy Hexadecadienoyl Carnitine (reversible) (No2)
   0.0057438 prot_Q8TCG5 [extracellular] + pmet_C162OHc_REV [cytosol] => L-carnitine [cytosol] + 3-Hydroxy Trans7,10-Hexadecadienoyl Coenzyme A [cytosol]
   Genes: CPT1C

529. Production of 3-Hydroxy Hexadecadienoyl Carnitine (reversible) (No3)
   0.0057438 prot_Q92523 [extracellular] + pmet_C162OHc_REV [cytosol] => L-carnitine [cytosol] + 3-Hydroxy Trans7,10-Hexadecadienoyl Coenzyme A [cytosol]
   Genes: CPT1B

530. Production of 3-Hydroxy Hexadecadienoyl Carnitine (No2)
   0.0057438 prot_Q8TCG5 [extracellular] + pmet_C162OHc [cytosol] => CoA [cytosol] + 3-Hydroxy Trans7,10-Hexadecadienoyl Carnitine [cytosol]
   Genes: CPT1C

531. Production of 3-Hydroxy Hexadecadienoyl Carnitine (No3)
   0.0057438 prot_Q92523 [extracellular] + pmet_C162OHc [cytosol] => CoA [cytosol] + 3-Hydroxy Trans7,10-Hexadecadienoyl Carnitine [cytosol]
   Genes: CPT1B

532. Production of 3-Hydroxyhexadecenoylcarnitine (reversible) (No2)
   0.0057438 prot_Q8TCG5 [extracellular] + pmet_C161OHc_REV [cytosol] => L-carnitine [cytosol] + 3-Hydroxyhexadecenoyl Coenzyme A [cytosol]
   Genes: CPT1C

533. Production of 3-Hydroxyhexadecenoylcarnitine (reversible) (No3)
   0.0057438 prot_Q92523 [extracellular] + pmet_C161OHc_REV [cytosol] => L-carnitine [cytosol] + 3-Hydroxyhexadecenoyl Coenzyme A [cytosol]
   Genes: CPT1B

534. Production of 3-Hydroxyhexadecenoylcarnitine (No2)
   0.0057438 prot_Q8TCG5 [extracellular] + pmet_C161OHc [cytosol] => CoA [cytosol] + 3-Hydroxyhexadecenoylcarnitine [cytosol]
   Genes: CPT1C

535. Production of 3-Hydroxyhexadecenoylcarnitine (No3)
   0.0057438 prot_Q92523 [extracellular] + pmet_C161OHc [cytosol] => CoA [cytosol] + 3-Hydroxyhexadecenoylcarnitine [cytosol]
   Genes: CPT1B

536. Production of 3-Hydroxytetradecanoylcarnitine (reversible) (No2)
   0.0057438 prot_Q8TCG5 [extracellular] + pmet_C14OHc_REV [cytosol] => L-carnitine [cytosol] + (S)-3-hydroxytetradecanoyl-CoA [cytosol]
   Genes: CPT1C

537. Production of 3-Hydroxytetradecanoylcarnitine (reversible) (No3)
   0.0057438 prot_Q92523 [extracellular] + pmet_C14OHc_REV [cytosol] => L-carnitine [cytosol] + (S)-3-hydroxytetradecanoyl-CoA [cytosol]
   Genes: CPT1B

538. Production of 3-Hydroxytetradecanoylcarnitine (No2)
   0.0057438 prot_Q8TCG5 [extracellular] + pmet_C14OHc [cytosol] => CoA [cytosol] + 3-Hydroxy-Tetradecanoyl Carnitine [cytosol]
   Genes: CPT1C

539. Production of 3-Hydroxytetradecanoylcarnitine (No3)
   0.0057438 prot_Q92523 [extracellular] + pmet_C14OHc [cytosol] => CoA [cytosol] + 3-Hydroxy-Tetradecanoyl Carnitine [cytosol]
   Genes: CPT1B

540. Production of 3-Hydroxytetradeca Dienoyl Carnitine (reversible) (No2)
   0.0057438 prot_Q8TCG5 [extracellular] + pmet_C142OHc_REV [cytosol] => L-carnitine [cytosol] + 3-Hydroxy Trans5,8Tetradecadienoyl Coenzyme A [cytosol]
   Genes: CPT1C

541. Production of 3-Hydroxytetradeca Dienoyl Carnitine (reversible) (No3)
   0.0057438 prot_Q92523 [extracellular] + pmet_C142OHc_REV [cytosol] => L-carnitine [cytosol] + 3-Hydroxy Trans5,8Tetradecadienoyl Coenzyme A [cytosol]
   Genes: CPT1B

542. Production of 3-Hydroxytetradeca Dienoyl Carnitine (No2)
   0.0057438 prot_Q8TCG5 [extracellular] + pmet_C142OHc [cytosol] => CoA [cytosol] + 3-Hydroxy Trans5,8Tetradecadienoyl Carnitine [cytosol]
   Genes: CPT1C

543. Production of 3-Hydroxytetradeca Dienoyl Carnitine (No3)
   0.0057438 prot_Q92523 [extracellular] + pmet_C142OHc [cytosol] => CoA [cytosol] + 3-Hydroxy Trans5,8Tetradecadienoyl Carnitine [cytosol]
   Genes: CPT1B

544. Sink for Tetradecadienoyl Coenzyme A
   Tetradecadienoyl Coenzyme A [cytosol] => Tetradecadienoyl Coenzyme A [boundary] Closed in the default model.

545. Production of Tetradecadienoylcarnitine (reversible) (No2)
   0.0057438 prot_Q8TCG5 [extracellular] + pmet_C142CPT1_REV [cytosol] => L-carnitine [cytosol] + Tetradecadienoyl Coenzyme A [cytosol]
   Genes: CPT1C

546. Production of Tetradecadienoylcarnitine (reversible) (No3)
   0.0057438 prot_Q92523 [extracellular] + pmet_C142CPT1_REV [cytosol] => L-carnitine [cytosol] + Tetradecadienoyl Coenzyme A [cytosol]
   Genes: CPT1B

547. Production of Tetradecadienoylcarnitine (No2)
   0.0057438 prot_Q8TCG5 [extracellular] + pmet_C142CPT1 [cytosol] => CoA [cytosol] + Tetradecadienoyl Carnitine [cytosol]
   Genes: CPT1C

548. Production of Tetradecadienoylcarnitine (No3)
   0.0057438 prot_Q92523 [extracellular] + pmet_C142CPT1 [cytosol] => CoA [cytosol] + Tetradecadienoyl Carnitine [cytosol]
   Genes: CPT1B

549. Production of 3-Hydroxytetradecenoyl Carnitine (reversible) (No2)
   0.0057438 prot_Q8TCG5 [extracellular] + pmet_C141OHc_REV [cytosol] => L-carnitine [cytosol] + 3-Hydroxy Tetradecenoyl-7 Coenzyme A [cytosol]
   Genes: CPT1C

550. Production of 3-Hydroxytetradecenoyl Carnitine (reversible) (No3)
   0.0057438 prot_Q92523 [extracellular] + pmet_C141OHc_REV [cytosol] => L-carnitine [cytosol] + 3-Hydroxy Tetradecenoyl-7 Coenzyme A [cytosol]
   Genes: CPT1B

551. Production of 3-Hydroxytetradecenoyl Carnitine (No2)
   0.0057438 prot_Q8TCG5 [extracellular] + pmet_C141OHc [cytosol] => CoA [cytosol] + 3-Hydroxy Tetradecenoyl-7-Carnitine [cytosol]
   Genes: CPT1C

552. Production of 3-Hydroxytetradecenoyl Carnitine (No3)
   0.0057438 prot_Q92523 [extracellular] + pmet_C141OHc [cytosol] => CoA [cytosol] + 3-Hydroxy Tetradecenoyl-7-Carnitine [cytosol]
   Genes: CPT1B

553. Production of Myristoylcarnitine (reversible) (No2)
   0.0057438 prot_Q8TCG5 [extracellular] + pmet_C140CPT1_REV [cytosol] => L-carnitine [cytosol] + myristoyl-CoA [cytosol]
   Genes: CPT1C

554. Production of Myristoylcarnitine (reversible) (No3)
   0.0057438 prot_Q92523 [extracellular] + pmet_C140CPT1_REV [cytosol] => L-carnitine [cytosol] + myristoyl-CoA [cytosol]
   Genes: CPT1B

555. Production of Myristoylcarnitine (No2)
   0.0057438 prot_Q8TCG5 [extracellular] + pmet_C140CPT1 [cytosol] => CoA [cytosol] + tetradecenoylcarnitine(5) [cytosol]
   Genes: CPT1C

556. Production of Myristoylcarnitine (No3)
   0.0057438 prot_Q92523 [extracellular] + pmet_C140CPT1 [cytosol] => CoA [cytosol] + tetradecenoylcarnitine(5) [cytosol]
   Genes: CPT1B

557. Production of 3-Ohdodecanoylcarnitinec (reversible) (No2)
   0.0057438 prot_Q8TCG5 [extracellular] + pmet_C12OHc_REV [cytosol] => L-carnitine [cytosol] + (S)-3-hydroxydodecanoyl-CoA [cytosol]
   Genes: CPT1C

558. Production of 3-Ohdodecanoylcarnitinec (reversible) (No3)
   0.0057438 prot_Q92523 [extracellular] + pmet_C12OHc_REV [cytosol] => L-carnitine [cytosol] + (S)-3-hydroxydodecanoyl-CoA [cytosol]
   Genes: CPT1B

559. Production of 3-Ohdodecanoylcarnitinec (No2)
   0.0057438 prot_Q8TCG5 [extracellular] + pmet_C12OHc [cytosol] => CoA [cytosol] + 3-Hydroxydodecanoylcarnitine [cytosol]
   Genes: CPT1C

560. Production of 3-Ohdodecanoylcarnitinec (No3)
   0.0057438 prot_Q92523 [extracellular] + pmet_C12OHc [cytosol] => CoA [cytosol] + 3-Hydroxydodecanoylcarnitine [cytosol]
   Genes: CPT1B

561. Production of Dodecanoylcarnitine (reversible) (No2)
   0.0057438 prot_Q8TCG5 [extracellular] + pmet_C120CPT1_REV [cytosol] => lauroyl-CoA [cytosol] + L-carnitine [cytosol]
   Genes: CPT1C

562. Production of Dodecanoylcarnitine (reversible) (No3)
   0.0057438 prot_Q92523 [extracellular] + pmet_C120CPT1_REV [cytosol] => lauroyl-CoA [cytosol] + L-carnitine [cytosol]
   Genes: CPT1B

563. Production of Dodecanoylcarnitine (No2)
   0.0057438 prot_Q8TCG5 [extracellular] + pmet_C120CPT1 [cytosol] => CoA [cytosol] + Lauroyl Carnitine [cytosol]
   Genes: CPT1C

564. Production of Dodecanoylcarnitine (No3)
   0.0057438 prot_Q92523 [extracellular] + pmet_C120CPT1 [cytosol] => CoA [cytosol] + Lauroyl Carnitine [cytosol]
   Genes: CPT1B

565. Production of 3-Ohdecanoylcarnitinec (reversible) (No2)
   0.0057438 prot_Q8TCG5 [extracellular] + pmet_C10OHc_REV [cytosol] => L-carnitine [cytosol] + (S)-hydroxydecanoyl-CoA [cytosol]
   Genes: CPT1C

566. Production of 3-Ohdecanoylcarnitinec (reversible) (No3)
   0.0057438 prot_Q92523 [extracellular] + pmet_C10OHc_REV [cytosol] => L-carnitine [cytosol] + (S)-hydroxydecanoyl-CoA [cytosol]
   Genes: CPT1B

567. Production of 3-Ohdecanoylcarnitinec (No2)
   0.0057438 prot_Q8TCG5 [extracellular] + pmet_C10OHc [cytosol] => CoA [cytosol] + 3-Hydroxydecanoylcarnitine [cytosol]
   Genes: CPT1C

568. Production of 3-Ohdecanoylcarnitinec (No3)
   0.0057438 prot_Q92523 [extracellular] + pmet_C10OHc [cytosol] => CoA [cytosol] + 3-Hydroxydecanoylcarnitine [cytosol]
   Genes: CPT1B

569. Production of Sebacoylcarnitine (reversible) (No2)
   0.0057438 prot_Q8TCG5 [extracellular] + pmet_C10DCc_REV [cytosol] => L-carnitine [cytosol] + Sebacoyl Coenzyme A [cytosol]
   Genes: CPT1C

570. Production of Sebacoylcarnitine (reversible) (No3)
   0.0057438 prot_Q92523 [extracellular] + pmet_C10DCc_REV [cytosol] => L-carnitine [cytosol] + Sebacoyl Coenzyme A [cytosol]
   Genes: CPT1B

571. Production of Sebacoylcarnitine (No2)
   0.0057438 prot_Q8TCG5 [extracellular] + pmet_C10DCc [cytosol] => CoA [cytosol] + Sebacoyl Carnitine [cytosol]
   Genes: CPT1C

572. Production of Sebacoylcarnitine (No3)
   0.0057438 prot_Q92523 [extracellular] + pmet_C10DCc [cytosol] => CoA [cytosol] + Sebacoyl Carnitine [cytosol]
   Genes: CPT1B

573. Production of Decanoylcarnitine (reversible) (No2)
   0.0057438 prot_Q8TCG5 [extracellular] + pmet_C100CPT1_REV [cytosol] => decanoyl-CoA [cytosol] + L-carnitine [cytosol]
   Genes: CPT1C

574. Production of Decanoylcarnitine (reversible) (No3)
   0.0057438 prot_Q92523 [extracellular] + pmet_C100CPT1_REV [cytosol] => decanoyl-CoA [cytosol] + L-carnitine [cytosol]
   Genes: CPT1B

575. Production of Decanoylcarnitine (No2)
   0.0057438 prot_Q8TCG5 [extracellular] + pmet_C100CPT1 [cytosol] => CoA [cytosol] + Decanoyl Carnitine [cytosol]
   Genes: CPT1C

576. Production of Decanoylcarnitine (No3)
   0.0057438 prot_Q92523 [extracellular] + pmet_C100CPT1 [cytosol] => CoA [cytosol] + Decanoyl Carnitine [cytosol]
   Genes: CPT1B

577. Carnitine Fatty-Acyl Transferase (reversible) (No2)
   0.0057438 prot_Q8TCG5 [extracellular] + pmet_RTOTALCRNCPT1_REV [cytosol] => L-carnitine [cytosol] + R Total Coenzyme A [cytosol]
   Genes: CPT1C

578. Carnitine Fatty-Acyl Transferase (reversible) (No3)
   0.0057438 prot_Q92523 [extracellular] + pmet_RTOTALCRNCPT1_REV [cytosol] => L-carnitine [cytosol] + R Total Coenzyme A [cytosol]
   Genes: CPT1B

579. Carnitine Fatty-Acyl Transferase (No2)
   0.0057438 prot_Q8TCG5 [extracellular] + pmet_RTOTALCRNCPT1 [cytosol] => CoA [cytosol] + R Total Carnitine [cytosol]
   Genes: CPT1C

580. Carnitine Fatty-Acyl Transferase (No3)
   0.0057438 prot_Q92523 [extracellular] + pmet_RTOTALCRNCPT1 [cytosol] => CoA [cytosol] + R Total Carnitine [cytosol]
   Genes: CPT1B

581. Carnitine Fatty-Acyl Transferase (reversible) (No2)
   0.0057438 prot_Q8TCG5 [extracellular] + pmet_RTOTAL3CRNCPT1_REV [cytosol] => L-carnitine [cytosol] + R Total 3 Coenzyme A [cytosol]
   Genes: CPT1C

582. Carnitine Fatty-Acyl Transferase (reversible) (No3)
   0.0057438 prot_Q92523 [extracellular] + pmet_RTOTAL3CRNCPT1_REV [cytosol] => L-carnitine [cytosol] + R Total 3 Coenzyme A [cytosol]
   Genes: CPT1B

583. Carnitine Fatty-Acyl Transferase (No2)
   0.0057438 prot_Q8TCG5 [extracellular] + pmet_RTOTAL3CRNCPT1 [cytosol] => CoA [cytosol] + R Total 3 Carnitine [cytosol]
   Genes: CPT1C

584. Carnitine Fatty-Acyl Transferase (No3)
   0.0057438 prot_Q92523 [extracellular] + pmet_RTOTAL3CRNCPT1 [cytosol] => CoA [cytosol] + R Total 3 Carnitine [cytosol]
   Genes: CPT1B

585. Carnitine Fatty-Acyl Transferase (reversible) (No2)
   0.0057438 prot_Q8TCG5 [extracellular] + pmet_RTOTAL2CRNCPT1_REV [cytosol] => L-carnitine [cytosol] + R Total 2 Coenzyme A [cytosol]
   Genes: CPT1C

586. Carnitine Fatty-Acyl Transferase (reversible) (No3)
   0.0057438 prot_Q92523 [extracellular] + pmet_RTOTAL2CRNCPT1_REV [cytosol] => L-carnitine [cytosol] + R Total 2 Coenzyme A [cytosol]
   Genes: CPT1B

587. Carnitine Fatty-Acyl Transferase (No2)
   0.0057438 prot_Q8TCG5 [extracellular] + pmet_RTOTAL2CRNCPT1 [cytosol] => CoA [cytosol] + R Total 2 Carnitine [cytosol]
   Genes: CPT1C

588. Carnitine Fatty-Acyl Transferase (No3)
   0.0057438 prot_Q92523 [extracellular] + pmet_RTOTAL2CRNCPT1 [cytosol] => CoA [cytosol] + R Total 2 Carnitine [cytosol]
   Genes: CPT1B

589. Carnitine O-Palmitoyltransferase (reversible) (No2)
   0.0057438 prot_Q8TCG5 [extracellular] + pmet_LNLNCACPT1_REV [cytosol] => L-carnitine [cytosol] + linolenoyl-CoA [cytosol]
   Genes: CPT1C

590. Carnitine O-Palmitoyltransferase (reversible) (No3)
   0.0057438 prot_Q92523 [extracellular] + pmet_LNLNCACPT1_REV [cytosol] => L-carnitine [cytosol] + linolenoyl-CoA [cytosol]
   Genes: CPT1B

591. Carnitine O-Palmitoyltransferase (No2)
   0.0057438 prot_Q8TCG5 [extracellular] + pmet_LNLNCACPT1 [cytosol] => CoA [cytosol] + Alpha-Linolenyl Carnitine [cytosol]
   Genes: CPT1C

592. Carnitine O-Palmitoyltransferase (No3)
   0.0057438 prot_Q92523 [extracellular] + pmet_LNLNCACPT1 [cytosol] => CoA [cytosol] + Alpha-Linolenyl Carnitine [cytosol]
   Genes: CPT1B

593. Carnitine O-Palmitoyltransferase (reversible) (No2)
   0.0057438 prot_Q8TCG5 [extracellular] + pmet_ELAIDCPT1_REV [cytosol] => (2E)-octadecenoyl-CoA [cytosol] + L-carnitine [cytosol]
   Genes: CPT1C

594. Carnitine O-Palmitoyltransferase (reversible) (No3)
   0.0057438 prot_Q92523 [extracellular] + pmet_ELAIDCPT1_REV [cytosol] => (2E)-octadecenoyl-CoA [cytosol] + L-carnitine [cytosol]
   Genes: CPT1B

595. Carnitine O-Palmitoyltransferase (No2)
   0.0057438 prot_Q8TCG5 [extracellular] + pmet_ELAIDCPT1 [cytosol] => (9E)-octadecenoylcarnitine [cytosol] + CoA [cytosol]
   Genes: CPT1C

596. Carnitine O-Palmitoyltransferase (No3)
   0.0057438 prot_Q92523 [extracellular] + pmet_ELAIDCPT1 [cytosol] => (9E)-octadecenoylcarnitine [cytosol] + CoA [cytosol]
   Genes: CPT1B

597. Transport of Octadecenoyl Coenzyme A into Mitochondrial Matrix (reversible) (No2)
   0.0057438 prot_Q8TCG5 [extracellular] + pmet_C181CPT1_REV [cytosol] => L-carnitine [cytosol] + oleoyl-CoA [cytosol]
   Genes: CPT1C

598. Transport of Octadecenoyl Coenzyme A into Mitochondrial Matrix (reversible) (No3)
   0.0057438 prot_Q92523 [extracellular] + pmet_C181CPT1_REV [cytosol] => L-carnitine [cytosol] + oleoyl-CoA [cytosol]
   Genes: CPT1B

599. Transport of Octadecenoyl Coenzyme A into Mitochondrial Matrix (No2)
   0.0057438 prot_Q8TCG5 [extracellular] + pmet_C181CPT1 [cytosol] => CoA [cytosol] + octadecenoylcarnitine(5) [cytosol]
   Genes: CPT1C

600. Transport of Octadecenoyl Coenzyme A into Mitochondrial Matrix (No3)
   0.0057438 prot_Q92523 [extracellular] + pmet_C181CPT1 [cytosol] => CoA [cytosol] + octadecenoylcarnitine(5) [cytosol]
   Genes: CPT1B

601. Carnitine O-Palmitoyltransferase (reversible) (No2)
   0.0057438 prot_Q8TCG5 [extracellular] + pmet_C161CPT12_REV [cytosol] => L-carnitine [cytosol] + (2E)-hexadecenoyl-CoA [cytosol]
   Genes: CPT1C

602. Carnitine O-Palmitoyltransferase (reversible) (No3)
   0.0057438 prot_Q92523 [extracellular] + pmet_C161CPT12_REV [cytosol] => L-carnitine [cytosol] + (2E)-hexadecenoyl-CoA [cytosol]
   Genes: CPT1B

603. Carnitine O-Palmitoyltransferase (No2)
   0.0057438 prot_Q8TCG5 [extracellular] + pmet_C161CPT12 [cytosol] => CoA [cytosol] + hexadecenoylcarnitine(9) [cytosol]
   Genes: CPT1C

604. Carnitine O-Palmitoyltransferase (No3)
   0.0057438 prot_Q92523 [extracellular] + pmet_C161CPT12 [cytosol] => CoA [cytosol] + hexadecenoylcarnitine(9) [cytosol]
   Genes: CPT1B

605. Production of Isovalerylcarnitine (reversible) (No2)
   0.0057438 prot_Q8TCG5 [extracellular] + pmet_C50CPT1_REV [cytosol] => L-carnitine [cytosol] + isovaleryl-CoA [cytosol]
   Genes: CPT1C

606. Production of Isovalerylcarnitine (reversible) (No3)
   0.0057438 prot_Q92523 [extracellular] + pmet_C50CPT1_REV [cytosol] => L-carnitine [cytosol] + isovaleryl-CoA [cytosol]
   Genes: CPT1B

607. Production of Isovalerylcarnitine (No2)
   0.0057438 prot_Q8TCG5 [extracellular] + pmet_C50CPT1 [cytosol] => CoA [cytosol] + Isovaleryl Carnitine [cytosol]
   Genes: CPT1C

608. Production of Isovalerylcarnitine (No3)
   0.0057438 prot_Q92523 [extracellular] + pmet_C50CPT1 [cytosol] => CoA [cytosol] + Isovaleryl Carnitine [cytosol]
   Genes: CPT1B

609. Aldehyde Dehydrogenase (Pristanal, NAD) (No1)
   H2O [cytosol] + NAD+ [cytosol] + 2(S)-pristanal [cytosol] + 7.9365e-05 prot_P51648 [extracellular] => 2 H+ [cytosol] + NADH [cytosol] + pristanic acid [cytosol]
   Genes: ALDH3A2

610. Fatty-Acid- Coenzyme A Ligase (No1)
   ATP [cytosol] + CoA [cytosol] + pristanic acid [cytosol] + 0.0095785 prot_O14975 [extracellular] => AMP [cytosol] + PPi [cytosol] + Pristanoyl Coenzyme A [cytosol]
   Genes: SLC27A2

611. Fatty-Acid- Coenzyme A Ligase (Butanoate), Mitochondrial (No1)
   ATP [mitochondria] + CoA [mitochondria] + butyrate [mitochondria] + 4.5914e-06 prot_Q08AH1 [extracellular] => AMP [mitochondria] + butyryl-CoA [mitochondria] + PPi [mitochondria]
   Genes: ACSM1

612. Fatty Acid Omega-Hydroxylase (No1)
   NADPH [cytosol] + O2 [cytosol] + palmitate [cytosol] + 0.00033467 prot_Q02928 [extracellular] => 16-hydroxyhexadecanoic acid [cytosol] + H2O [cytosol] + NADP+ [cytosol]
   Genes: CYP4A11

613. Fatty Acid Omega Oxidation (W-Ohc16->C16Dc) (No1)
   16-hydroxyhexadecanoic acid [cytosol] + H2O [cytosol] + 2 NAD+ [cytosol] + 0.00015873 prot_P11766 [extracellular] + 0.00015873 prot_P51648 [extracellular] => 2 H+ [cytosol] + 2 NADH [cytosol] + Hexadecanediocacid [cytosol]
   Genes: ALDH3A2 and ADH5

614. Transport of Hexadecanedioc Acid by Diffusion
   Hexadecanediocacid [cytosol] => Hexadecanediocacid [endoplasmic reticulum]

615. Transport of Hexadecanedioc Acid by Diffusion (reversible)
   Hexadecanediocacid [endoplasmic reticulum] => Hexadecanediocacid [cytosol]

616. Fatty Acid Activation (C16Dc), Endoplasmatic Reticulum (No1)
   ATP [endoplasmic reticulum] + CoA [endoplasmic reticulum] + Hexadecanediocacid [endoplasmic reticulum] + 0.0095785 prot_Q9ULC5 [extracellular] => AMP [endoplasmic reticulum] + PPi [endoplasmic reticulum] + Hexadecanedioyl Coenzyme A [endoplasmic reticulum]
   Genes: ACSL5

617. Beta Oxidation of Long Chain Fatty Acid (Odd Chain) (No1)
   7 CoA [mitochondria] + 7 FAD [mitochondria] + 7 H2O [mitochondria] + heptadecanoyl-CoA [mitochondria] + 7 NAD+ [mitochondria] + 1.4468e-05 prot_P11310 [extracellular] => 7 acetyl-CoA [mitochondria] + 7 FADH2 [mitochondria] + 7 H+ [mitochondria] + 7 NADH [mitochondria] + propanoyl-CoA [mitochondria]
   Genes: ACADM

618. Beta Oxidation of Fatty Acid (arm)
   5 CoA + 3 FAD + 5 H2O + linoleoyl-CoA + 5 NAD+ => pmet_FAOXC182806m  (mitochondria)
   Genes: ACADM or ACADS

619. Beta Oxidation of Fatty Acid (No1)
   1.4468e-05 prot_P11310 [extracellular] + pmet_FAOXC182806m [mitochondria] => 5 acetyl-CoA [mitochondria] + 3 FADH2 [mitochondria] + 5 H+ [mitochondria] + 5 NADH [mitochondria] + octanoyl-CoA [mitochondria]
   Genes: ACADM

620. Beta Oxidation of Fatty Acid (No2)
   6.825e-06 prot_P16219 [extracellular] + pmet_FAOXC182806m [mitochondria] => 5 acetyl-CoA [mitochondria] + 3 FADH2 [mitochondria] + 5 H+ [mitochondria] + 5 NADH [mitochondria] + octanoyl-CoA [mitochondria]
   Genes: ACADS

621. Beta Oxidation of Fatty Acid (arm)
   (6Z,9Z)-octadecadienoyl-CoA + 5 CoA + 3 FAD + 5 H2O + 5 NAD+ => pmet_FAOXC18280m  (mitochondria)
   Genes: ACADM or ACADS

622. Beta Oxidation of Fatty Acid (No1)
   1.4468e-05 prot_P11310 [extracellular] + pmet_FAOXC18280m [mitochondria] => 5 acetyl-CoA [mitochondria] + 3 FADH2 [mitochondria] + 5 H+ [mitochondria] + 5 NADH [mitochondria] + octanoyl-CoA [mitochondria]
   Genes: ACADM

623. Beta Oxidation of Fatty Acid (No2)
   6.825e-06 prot_P16219 [extracellular] + pmet_FAOXC18280m [mitochondria] => 5 acetyl-CoA [mitochondria] + 3 FADH2 [mitochondria] + 5 H+ [mitochondria] + 5 NADH [mitochondria] + octanoyl-CoA [mitochondria]
   Genes: ACADS

624. Beta Oxidation of Long Chain Fatty Acid (arm)
   CoA + eicosanoyl-CoA + FAD + H2O + NAD+ => pmet_FAOXC200180m  (mitochondria)
   Genes: ACADM or ACADS

625. Beta Oxidation of Long Chain Fatty Acid (No1)
   1.4468e-05 prot_P11310 [extracellular] + pmet_FAOXC200180m [mitochondria] => acetyl-CoA [mitochondria] + FADH2 [mitochondria] + H+ [mitochondria] + NADH [mitochondria] + stearoyl-CoA [mitochondria]
   Genes: ACADM

626. Beta Oxidation of Long Chain Fatty Acid (arm)
   CoA + FAD + H2O + NAD+ + stearoyl-CoA => pmet_FAOXC180  (mitochondria)
   Genes: ACADM or ACADS

627. Beta Oxidation of Long Chain Fatty Acid (No1)
   1.4468e-05 prot_P11310 [extracellular] + pmet_FAOXC180 [mitochondria] => acetyl-CoA [mitochondria] + FADH2 [mitochondria] + H+ [mitochondria] + NADH [mitochondria] + palmitoyl-CoA [mitochondria]
   Genes: ACADM

628. Beta Oxidation of Long Chain Fatty Acid (No2)
   6.825e-06 prot_P16219 [extracellular] + pmet_FAOXC180 [mitochondria] => acetyl-CoA [mitochondria] + FADH2 [mitochondria] + H+ [mitochondria] + NADH [mitochondria] + palmitoyl-CoA [mitochondria]
   Genes: ACADS

629. Fatty Acid Beta Oxidation (C18->C18Oh), Mitochondrial (No1)
   FAD [mitochondria] + H2O [mitochondria] + stearoyl-CoA [mitochondria] + 2.3837e-06 prot_P49748 [extracellular] + 2.3837e-06 prot_P40939 [extracellular] => FADH2 [mitochondria] + (S)-3-Hydroxyoctadecanoyl Coenzyme A [mitochondria]
   Genes: ACADVL and HADHA

630. Beta Oxidation of Long Chain Fatty Acid (No2)
   6.825e-06 prot_P16219 [extracellular] + pmet_FAOXC200180m [mitochondria] => acetyl-CoA [mitochondria] + FADH2 [mitochondria] + H+ [mitochondria] + NADH [mitochondria] + stearoyl-CoA [mitochondria]
   Genes: ACADS

631. Beta Oxidation of Fatty Acid (arm)
   CoA + dihomo-gamma-linolenoyl-CoA + FAD + H2O + NAD+ => pmet_FAOXC2031836m  (mitochondria)
   Genes: ACADM or ACADS

632. Beta Oxidation of Fatty Acid (No1)
   1.4468e-05 prot_P11310 [extracellular] + pmet_FAOXC2031836m [mitochondria] => acetyl-CoA [mitochondria] + FADH2 [mitochondria] + gamma-linolenoyl-CoA [mitochondria] + H+ [mitochondria] + NADH [mitochondria]
   Genes: ACADM

633. Beta Oxidation of Fatty Acid (arm)
   5 CoA + gamma-linolenoyl-CoA + 5 H2O + 5 NAD+ + 2 O2 => pmet_FAOXC183806m  (mitochondria)
   Genes: ACADM or ACADS

634. Beta Oxidation of Fatty Acid (No1)
   1.4468e-05 prot_P11310 [extracellular] + pmet_FAOXC183806m [mitochondria] => 5 acetyl-CoA [mitochondria] + 5 H+ [mitochondria] + 2 H2O2 [mitochondria] + 5 NADH [mitochondria] + octanoyl-CoA [mitochondria]
   Genes: ACADM

635. Beta Oxidation of Fatty Acid (No2)
   6.825e-06 prot_P16219 [extracellular] + pmet_FAOXC183806m [mitochondria] => 5 acetyl-CoA [mitochondria] + 5 H+ [mitochondria] + 2 H2O2 [mitochondria] + 5 NADH [mitochondria] + octanoyl-CoA [mitochondria]
   Genes: ACADS

636. Fatty Acid Beta Oxidation (C18:3->C16:3), Mitochondrial (No1)
   CoA [mitochondria] + FAD [mitochondria] + gamma-linolenoyl-CoA [mitochondria] + H2O [mitochondria] + NAD+ [mitochondria] + 6.825e-06 prot_P49748 [extracellular] + 6.825e-06 prot_P40939 [extracellular] + 6.825e-06 prot_P55084 [extracellular] => acetyl-CoA [mitochondria] + FADH2 [mitochondria] + H+ [mitochondria] + NADH [mitochondria] + 4,7,10-Hexadecatrienoyl Coenzyme A [mitochondria]
   Genes: ACADVL and HADHA and HADHB

637. Fatty Acid Beta Oxidation (C16:3->C16:4), Mitochondrial (No1)
   FAD [mitochondria] + 4,7,10-Hexadecatrienoyl Coenzyme A [mitochondria] + 6.825e-06 prot_P49748 [extracellular] => FADH2 [mitochondria] + 2,4,7,10-Hexadecatetraenoyl Coenzyme A [mitochondria]
   Genes: ACADVL

638. Fatty Acid Beta Oxidation (C16:4->C16:3), Mitochondrial (No1)
   H+ [mitochondria] + NADPH [mitochondria] + 2,4,7,10-Hexadecatetraenoyl Coenzyme A [mitochondria] + 2.924e-05 prot_Q16698 [extracellular] => NADP+ [mitochondria] + 3,7,10-Hexadecatrienoyl Coenzyme A [mitochondria]
   Genes: DECR1

639. Isomerization (C16:3), Mitochondrial (No1)
   3,7,10-Hexadecatrienoyl Coenzyme A [mitochondria] + 1.0175e-05 prot_P42126 [extracellular] => 2,7,10-Hexadecatrienoyl Coenzyme A [mitochondria]
   Genes: ECI1

640. Fatty Acid Beta Oxidation (C16:3->C14:2), Mitochondrial (No1)
   CoA [mitochondria] + H2O [mitochondria] + NAD+ [mitochondria] + 2,7,10-Hexadecatrienoyl Coenzyme A [mitochondria] + 1.8769e-05 prot_P40939 [extracellular] + 1.8769e-05 prot_P55084 [extracellular] => acetyl-CoA [mitochondria] + H+ [mitochondria] + NADH [mitochondria] + 5,8-Tetradecadienoyl Coenzyme A [mitochondria]
   Genes: HADHA and HADHB

641. Fatty Acid Beta Oxidation (C14:2->C12:2), Mitochondrial (No1)
   CoA [mitochondria] + FAD [mitochondria] + H2O [mitochondria] + NAD+ [mitochondria] + 5,8-Tetradecadienoyl Coenzyme A [mitochondria] + 6.825e-06 prot_P49748 [extracellular] + 6.825e-06 prot_P40939 [extracellular] + 6.825e-06 prot_P55084 [extracellular] => acetyl-CoA [mitochondria] + FADH2 [mitochondria] + H+ [mitochondria] + NADH [mitochondria] + 3,6-Dodecadienoyl Coenzyme A [mitochondria]
   Genes: ACADVL and HADHA and HADHB

642. Isomerization (C12:2), Mitochondrial (No1)
   3,6-Dodecadienoyl Coenzyme A [mitochondria] + 1.0175e-05 prot_P42126 [extracellular] => 2,6-Dodecadienoyl Coenzyme A [mitochondria]
   Genes: ECI1

643. Fatty Acid Beta Oxidation (C12:2->C10:1), Mitochondrial (No1)
   CoA [mitochondria] + H2O [mitochondria] + NAD+ [mitochondria] + 2,6-Dodecadienoyl Coenzyme A [mitochondria] + 1.5288e-07 prot_P30084 [extracellular] + 1.5288e-07 prot_Q16836 [extracellular] + 1.5288e-07 prot_P42765 [extracellular] => 4-cis-decenoyl-CoA [mitochondria] + acetyl-CoA [mitochondria] + H+ [mitochondria] + NADH [mitochondria]
   Genes: ECHS1 and HADH and ACAA2

644. Acyl Coenzyme A Oxidase (No1)
   4-cis-decenoyl-CoA [mitochondria] + O2 [mitochondria] + 12.8601 prot_Q15067 [extracellular] => 2-trans-4-cis-decadienoyl-CoA [mitochondria] + H2O2 [mitochondria]
   Genes: ACOX1

645. Reduction (C10:2->C10:1), Mitochondrial (No1)
   2-trans-4-cis-decadienoyl-CoA [mitochondria] + H+ [mitochondria] + NADPH [mitochondria] + 2.924e-05 prot_Q16698 [extracellular] => NADP+ [mitochondria] + trans-3-decenoyl-CoA [mitochondria]
   Genes: DECR1

646. Beta Oxidation of Fatty Acid (No2)
   6.825e-06 prot_P16219 [extracellular] + pmet_FAOXC2031836m [mitochondria] => acetyl-CoA [mitochondria] + FADH2 [mitochondria] + gamma-linolenoyl-CoA [mitochondria] + H+ [mitochondria] + NADH [mitochondria]
   Genes: ACADS

647. Beta Oxidation Fatty Acid (arm)
   (8Z,11Z,14Z,17Z)-eicosatetraenoyl-CoA + CoA + FAD + H2O + NAD+ => pmet_FAOXC204184m  (mitochondria)
   Genes: ACADM or ACADS

648. Beta Oxidation Fatty Acid (No1)
   1.4468e-05 prot_P11310 [extracellular] + pmet_FAOXC204184m [mitochondria] => (6Z,9Z,12Z,15Z)-octadecatetraenoyl-CoA [mitochondria] + acetyl-CoA [mitochondria] + FADH2 [mitochondria] + H+ [mitochondria] + NADH [mitochondria]
   Genes: ACADM

649. Beta Oxidation of Fatty Acid (arm)
   (6Z,9Z,12Z,15Z)-octadecatetraenoyl-CoA + 5 CoA + FAD + 5 H2O + 5 NAD+ => pmet_FAOXC18480m  (mitochondria)
   Genes: ACADM or ACADS

650. Beta Oxidation of Fatty Acid (No1)
   1.4468e-05 prot_P11310 [extracellular] + pmet_FAOXC18480m [mitochondria] => 5 acetyl-CoA [mitochondria] + FADH2 [mitochondria] + 5 H+ [mitochondria] + 5 NADH [mitochondria] + octanoyl-CoA [mitochondria]
   Genes: ACADM

651. Beta Oxidation of Fatty Acid (No2)
   6.825e-06 prot_P16219 [extracellular] + pmet_FAOXC18480m [mitochondria] => 5 acetyl-CoA [mitochondria] + FADH2 [mitochondria] + 5 H+ [mitochondria] + 5 NADH [mitochondria] + octanoyl-CoA [mitochondria]
   Genes: ACADS

652. Fatty Acid Beta Oxidation (C18:4->C16:4), Mitochondrial (No1)
   (6Z,9Z,12Z,15Z)-octadecatetraenoyl-CoA [mitochondria] + CoA [mitochondria] + FAD [mitochondria] + H2O [mitochondria] + NAD+ [mitochondria] + 6.825e-06 prot_P49748 [extracellular] + 6.825e-06 prot_P40939 [extracellular] + 6.825e-06 prot_P55084 [extracellular] => acetyl-CoA [mitochondria] + FADH2 [mitochondria] + H+ [mitochondria] + NADH [mitochondria] + 4,7,10,13-Hexadecatetraenoyl Coenzyme A [mitochondria]
   Genes: ACADVL and HADHA and HADHB

653. Fatty Acid Beta Oxidation (C16:4->C16:5), Mitochondrial (No1)
   FAD [mitochondria] + 4,7,10,13-Hexadecatetraenoyl Coenzyme A [mitochondria] + 6.825e-06 prot_P49748 [extracellular] => FADH2 [mitochondria] + 2,4,7,10,13-Hexadecapentaenoyl Coenzyme A [mitochondria]
   Genes: ACADVL

654. Fatty Acid Beta Oxidation (C16:5->C16:4), Mitochondrial (No1)
   H+ [mitochondria] + NADPH [mitochondria] + 2,4,7,10,13-Hexadecapentaenoyl Coenzyme A [mitochondria] + 2.924e-05 prot_Q16698 [extracellular] => NADP+ [mitochondria] + 3,7,10,13-Hexadecatetraenoyl Coenzyme A [mitochondria]
   Genes: DECR1

655. Isomerization (C16:4), Mitochondrial (No1)
   3,7,10,13-Hexadecatetraenoyl Coenzyme A [mitochondria] + 1.0175e-05 prot_P42126 [extracellular] => 2,7,10,13-Hexadecatetraenoyl Coenzyme A [mitochondria]
   Genes: ECI1

656. Fatty Acid Beta Oxidation (C16:4->C14:3), Mitochondrial (No1)
   CoA [mitochondria] + H2O [mitochondria] + NAD+ [mitochondria] + 2,7,10,13-Hexadecatetraenoyl Coenzyme A [mitochondria] + 1.8769e-05 prot_P40939 [extracellular] + 1.8769e-05 prot_P55084 [extracellular] => acetyl-CoA [mitochondria] + H+ [mitochondria] + NADH [mitochondria] + 5,8,11-Tetradecatrienoyl Coenzyme A [mitochondria]
   Genes: HADHA and HADHB

657. Beta Oxidation Fatty Acid (No2)
   6.825e-06 prot_P16219 [extracellular] + pmet_FAOXC204184m [mitochondria] => (6Z,9Z,12Z,15Z)-octadecatetraenoyl-CoA [mitochondria] + acetyl-CoA [mitochondria] + FADH2 [mitochondria] + H+ [mitochondria] + NADH [mitochondria]
   Genes: ACADS

658. Beta Oxidation of Long Chain Fatty Acid (arm)
   (7Z,10Z,13Z,16Z)-docosatetraenoyl-CoA + CoA + FAD + H2O + NAD+ => pmet_FAOXC2242046m  (mitochondria)
   Genes: ACADM or ACADS

659. Beta Oxidation of Long Chain Fatty Acid (No1)
   1.4468e-05 prot_P11310 [extracellular] + pmet_FAOXC2242046m [mitochondria] => acetyl-CoA [mitochondria] + arachidonyl-CoA [mitochondria] + FADH2 [mitochondria] + H+ [mitochondria] + NADH [mitochondria]
   Genes: ACADM

660. Beta Oxidation of Long Chain Fatty Acid (arm)
   arachidonyl-CoA + 9 CoA + 5 FAD + 9 H2O + 9 NAD+ => pmet_FAOXC204  (mitochondria)
   Genes: ACADM or ACADS

661. Beta Oxidation of Long Chain Fatty Acid (No1)
   1.4468e-05 prot_P11310 [extracellular] + pmet_FAOXC204 [mitochondria] => 10 acetyl-CoA [mitochondria] + 5 FADH2 [mitochondria] + 9 H+ [mitochondria] + 9 NADH [mitochondria]
   Genes: ACADM

662. Beta Oxidation of Long Chain Fatty Acid (No2)
   6.825e-06 prot_P16219 [extracellular] + pmet_FAOXC204 [mitochondria] => 10 acetyl-CoA [mitochondria] + 5 FADH2 [mitochondria] + 9 H+ [mitochondria] + 9 NADH [mitochondria]
   Genes: ACADS

663. Beta Oxidation of Long Chain Fatty Acid (No2)
   6.825e-06 prot_P16219 [extracellular] + pmet_FAOXC2242046m [mitochondria] => acetyl-CoA [mitochondria] + arachidonyl-CoA [mitochondria] + FADH2 [mitochondria] + H+ [mitochondria] + NADH [mitochondria]
   Genes: ACADS

664. Beta Oxidation of Long Chain Fatty Acid (arm)
   (4Z,7Z,10Z,13Z,16Z)-docosapentaenoyl-CoA + CoA + H2O + NAD+ + O2 => pmet_FAOXC2252053m  (mitochondria)
   Genes: ACADM or ACADS

665. Beta Oxidation of Long Chain Fatty Acid (No1)
   1.4468e-05 prot_P11310 [extracellular] + pmet_FAOXC2252053m [mitochondria] => (5Z,8Z,11Z,14Z,17Z)-eicosapentaenoyl-CoA [mitochondria] + acetyl-CoA [mitochondria] + H+ [mitochondria] + H2O2 [mitochondria] + NADH [mitochondria]
   Genes: ACADM

666. Beta Oxidation of Fatty Acid (arm)
   (5Z,8Z,11Z,14Z,17Z)-eicosapentaenoyl-CoA + CoA + H2O + NAD+ => pmet_FAOXC2051843m  (mitochondria)
   Genes: ACADM or ACADS

667. Beta Oxidation of Fatty Acid (No1)
   1.4468e-05 prot_P11310 [extracellular] + pmet_FAOXC2051843m [mitochondria] => (6Z,9Z,12Z,15Z)-octadecatetraenoyl-CoA [mitochondria] + acetyl-CoA [mitochondria] + H+ [mitochondria] + NADH [mitochondria]
   Genes: ACADM

Subsystem: Fatty acid oxidation